Generated by homology with MetaCyc database (JunGeng/Microbiota-D3): L-isoleucine biosynthesis III
Organism: Streptococcus gallolyticus subsp. gallolyticus DSM 16831
3 reactions and 4 genes.

1. (S)-2-aceto-2-hydroxybutanoate synthase;acetohydroxybutanoate synthase;pyruvate:2-oxobutanoate acetaldehydetransferase (decarboxylating), EC 2.2.1.6
   2-oxobutanoate + H+ + pyruvate → (S)-2-aceto-2-hydroxybutanoate + CO2  (system)
   Genes: FOC63_RS05495 or ilvN

2. (R)-2,3-dihydroxy-3-methylpentanoate isomeroreductase;(R)-2,3-dihydroxy-3-methylpentanoate:NADP+ oxidoreductase (isomerizing), EC 1.1.1.86
   (S)-2-aceto-2-hydroxybutanoate + NADPH + H+ → (R)-2,3-dihydroxy-3-methylpentanoate + NADP+  (system)
   Genes: ilvC

3. 2,3-dihydroxy-3-methylvalerate hydro-lyase;(R)-2,3-dihydroxy-3-methylpentanoate dehydratase;dihydroxy-acid dehydratase, EC 4.2.1.9
   (R)-2,3-dihydroxy-3-methylpentanoate → (S)-3-methyl-2-oxopentanoate + H2O  (system)
   Genes: WP_077496190.1

Genes: WP_077496190.1, FOC63_RS05495, ilvN, ilvC